One subsystem of B_thetaiotaomicron_VPI5482 (cumbof/muODE), a genome-scale metabolic model of an organism or community that the file does not name: 16 reactions and 3 genes.

reaction | equation | compartment | EC | gene rule | PMID
ATP:2'-deoxy-5-hydroxymethylcytidine-5'-diphosphate phosphotransferase | ATP + 2'-Deoxy-5-hydroxymethylcytidine-5'-diphosphate <=> ADP + 2'-Deoxy-5-hydroxymethylcytidine-5'-triphosphate | cytosol | 2.7.4.6 | NC_004663_1_4028 | -
ATP:UDP phosphotransferase | ATP + UDP <=> ADP + UTP | cytosol | 2.7.4.6 | NC_004663_1_4028 | -
ATP:GDP phosphotransferase | ATP + GDP <=> ADP + GTP | cytosol | 2.7.4.6 | NC_004663_1_4028 | -
ATP:nucleoside-diphosphate phosphotransferase | ATP + NDP <=> ADP + NTP | cytosol | 2.7.4.6 | NC_004663_1_4028 | -
ATP:GTP 3'-diphosphotransferase | ATP + GTP => 2 H+ + AMP + Guanosine 5'-triphosphate,3'-diphosphate | cytosol | 2.7.6.5 | NC_004663_1_4103 or NC_004663_1_718 | -
Guanosine 3'-diphosphate 5'-triphosphate 5'-phosphohydrolase | H2O + Guanosine 5'-triphosphate,3'-diphosphate => H+ + Phosphate + Guanosine 3',5'-bis(diphosphate) | cytosol | 3.6.1.40 | - | -
guanosine-3',5'-bis(diphosphate) 3'-diphosphohydrolase | H2O + Guanosine 3',5'-bis(diphosphate) => PPi + GDP | cytosol | 3.1.7.2 | NC_004663_1_4103 or NC_004663_1_718 | -
ATP:CDP phosphotransferase | ATP + CDP <=> ADP + CTP | cytosol | 2.7.4.6 | NC_004663_1_4028 | -
ATP:IDP phosphotransferase | ATP + IDP <=> ADP + ITP | cytosol | 2.7.4.6 | NC_004663_1_4028 | -
ATP:dADP phosphotransferase | ATP + dADP <=> ADP + dATP | cytosol | 2.7.4.6 | NC_004663_1_4028 | -
ATP:dGDP phosphotransferase | ATP + dGDP <=> ADP + dGTP | cytosol | 2.7.4.6 | NC_004663_1_4028 | -
ATP:dTDP phosphotransferase | ATP + dTDP <=> ADP + TTP | cytosol | 2.7.4.6 | NC_004663_1_4028 | -
ATP:dCDP phosphotransferase | ATP + dCDP <=> ADP + dCTP | cytosol | 2.7.4.6 | NC_004663_1_4028 | -
ATP:dUDP phosphotransferase | ATP + dUDP <=> ADP + dUTP | cytosol | 2.7.4.6 | NC_004663_1_4028 | -
ATP:dIDP phosphotransferase | ATP + dIDP <=> ADP + dITP | cytosol | 2.7.4.6 | NC_004663_1_4028 | -
GDP diphosphokinase | ATP + GDP => 2 H+ + AMP + Guanosine 3',5'-bis(diphosphate) | cytosol | 2.7.6.5 | NC_004663_1_4103 or NC_004663_1_718 | -

Genes: NC_004663_1_4028, NC_004663_1_4103, NC_004663_1_718

Subsystem: ppGpp biosynthesis